A KEGG organism pathway
Organism: Tenacibaculum retecalamus (Prokaryotes > Bacteria > Bacteroidota > Tenacibaculum)
Projected from a reference pathway through KEGG orthologs, so not all of it need apply to this organism.
Only part of this genome's gene assignments is listed here.

Reactions:
- 2-Hydroxymuconate semialdehyde => 2-Hydroxymuconate. 2-Hydroxymuconate semialdehyde + NAD+ + H2O <=> 2-Hydroxymuconate + NADH + H+ (R02762, EC 1.2.1.85). Catalysed by aminomuconate-semialdehyde/2-hydroxymuconate-6-semialdehyde dehydrogenase: PG912_04815.
- 2-Hydroxy-5-methyl-cis,cis-muconic semialdehyde => 2-Hydroxy-5-methyl-cis,cis-muconate. 2-Hydroxy-5-methyl-cis,cis-muconic semialdehyde + NAD+ + H2O <=> 2-Hydroxy-5-methyl-cis,cis-muconate + NADH + H+ (R05353, EC 1.2.1.85). Catalysed by aminomuconate-semialdehyde/2-hydroxymuconate-6-semialdehyde dehydrogenase: PG912_04815.

This pathway is Degradation of aromatic compounds - Tenacibaculum retecalamus.
KEGG pathway trt01220
Class: Pathway map
